A KEGG organism pathway
Organism: Limnohabitans sp. 103DPR2 (Prokaryotes > Bacteria > Betaproteobacteria > Limnohabitans)
Derived from the reference map by orthology, which does not show that the pathway is active here.

[Reaction sequence 1]
1. L-Glutamate => L-Glutamyl-tRNA(Glu). tRNA(Glu) + L-Glutamate + ATP <=> L-Glutamyl-tRNA(Glu) + Diphosphate + AMP (R05578, EC 6.1.1.17). Catalysed by glutamyl-tRNA synthetase: gltX (L103DPR2_02334).
2. L-Glutamyl-tRNA(Glu) => (S)-4-Amino-5-oxopentanoate. L-Glutamyl-tRNA(Glu) + NADPH + H+ <=> (S)-4-Amino-5-oxopentanoate + tRNA(Glu) + NADP+ (R04109, EC 1.2.1.70). Catalysed by glutamyl-tRNA reductase: hemA_1 (L103DPR2_00790), hemA_2 (L103DPR2_01016).
3. (S)-4-Amino-5-oxopentanoate => 5-Aminolevulinate. 5-Aminolevulinate <=> (S)-4-Amino-5-oxopentanoate (R02272, EC 5.4.3.8). Catalysed by glutamate-1-semialdehyde 2,1-aminomutase: hemL (L103DPR2_02562).
4. 5-Aminolevulinate => Porphobilinogen. 2 5-Aminolevulinate <=> Porphobilinogen + 2 H2O (R00036, EC 4.2.1.24). Catalysed by porphobilinogen synthase: hemB_1 (L103DPR2_00347), hemB_2 (L103DPR2_00966).
5. Porphobilinogen => Hydroxymethylbilane. 4 Porphobilinogen + H2O <=> Hydroxymethylbilane + 4 Ammonia (R00084, EC 2.5.1.61). Catalysed by hydroxymethylbilane synthase: hemC_1 (L103DPR2_00965), hemC_2 (L103DPR2_02447).
6. Hydroxymethylbilane => Uroporphyrinogen III. Hydroxymethylbilane <=> Uroporphyrinogen III + H2O (R03165, EC 4.2.1.75). Catalysed by uroporphyrinogen-III synthase: hemD (L103DPR2_02446).
7. Uroporphyrinogen III => Coproporphyrinogen III. Uroporphyrinogen III <=> Coproporphyrinogen III + 4 CO2 (R03197, EC 4.1.1.37). Catalysed by uroporphyrinogen decarboxylase: hemE_1 (L103DPR2_00064), hemE_2 (L103DPR2_01014).
8. Coproporphyrinogen III => Protoporphyrinogen IX. Coproporphyrinogen III + Oxygen <=> Protoporphyrinogen IX + 2 CO2 + 2 H2O (R03220, EC 1.3.3.3). Catalysed by coproporphyrinogen III oxidase: hemF_1 (L103DPR2_00967), hemF_2 (L103DPR2_01995). Alternatively: Coproporphyrinogen III + 2 S-Adenosyl-L-methionine <=> Protoporphyrinogen IX + 2 CO2 + 2 L-Methionine + 2 5'-Deoxyadenosine (R06895, EC 1.3.98.3). Catalysed by oxygen-independent coproporphyrinogen III oxidase: hemN_2 (L103DPR2_02096).
9. Protoporphyrinogen IX => Protoporphyrin. Protoporphyrinogen IX + 3 Acceptor <=> Protoporphyrin + 3 Reduced acceptor (R12605, EC 1.3.99.-). Catalysed by protoporphyrinogen IX oxidase: L103DPR2_00348.
10. Protoporphyrin => Heme. Protoporphyrin + Fe2+ <=> Heme + 2 H+ (R00310, EC 4.98.1.1). Catalysed by protoporphyrin/coproporphyrin ferrochelatase: hemH (L103DPR2_02186).

[Further reactions]
Uroporphyrinogen III => Precorrin 2. 2 S-Adenosyl-L-methionine + Uroporphyrinogen III <=> 2 S-Adenosyl-L-homocysteine + Precorrin 2 (R03194, EC 2.1.1.107). Catalysed by uroporphyrin-III C-methyltransferase: sumT (L103DPR2_01353).
Sirohydrochlorin => Cobalt-sirohydrochlorin. Sirohydrochlorin + Cobalt ion <=> Cobalt-sirohydrochlorin + 2 H+ (R05807, EC 4.99.1.3). Catalysed by sirohydrochlorin cobaltochelatase: cbiX (L103DPR2_01734).
Cob(II)yrinate a,c diamide => Adenosyl cobyrinate a,c diamide. 2 ATP + 2 Cob(II)yrinate a,c diamide + [Reduced NADPH---hemoprotein reductase] <=> 2 Triphosphate + 2 Adenosyl cobyrinate a,c diamide + [Oxidized NADPH---hemoprotein reductase] (R12184, EC 2.5.1.17). Catalysed by cob(I)alamin adenosyltransferase: yvqK (L103DPR2_00313).
Adenosyl cobyrinate a,c diamide => Adenosyl cobyrinate hexaamide. Adenosyl cobyrinate a,c diamide + 4 L-Glutamine + 4 ATP + 4 H2O <=> Adenosyl cobyrinate hexaamide + 4 L-Glutamate + 4 Orthophosphate + 4 ADP (R05225, EC 6.3.5.10). Catalysed by adenosylcobyric acid synthase: cobQ (L103DPR2_02086).
Adenosyl cobyrinate hexaamide => Adenosyl cobinamide. ATP + Adenosyl cobyrinate hexaamide + (R)-1-Aminopropan-2-ol <=> ADP + Orthophosphate + Adenosyl cobinamide (R07302, EC 6.3.1.10). Catalysed by adenosylcobinamide-phosphate synthase: cbiB (L103DPR2_02368).
Adenosyl cobyrinate hexaamide => Adenosyl cobinamide phosphate. Adenosyl cobyrinate hexaamide + D-1-Aminopropan-2-ol O-phosphate + ATP <=> Adenosyl cobinamide phosphate + ADP + Orthophosphate (R06529, EC 6.3.1.10). Catalysed by adenosylcobinamide-phosphate synthase: cbiB.
Coproporphyrin III => Fe-coproporphyrin III. Fe-coproporphyrin III + 2 H+ <=> Coproporphyrin III + Fe2+ (R11329, EC 4.99.1.9). Catalysed by protoporphyrin/coproporphyrin ferrochelatase: hemH.
Cob(I)yrinate a,c diamide => Adenosyl cobyrinate a,c diamide. Cob(I)yrinate a,c diamide + ATP <=> Adenosyl cobyrinate a,c diamide + Triphosphate (R05220, EC 2.5.1.17). Catalysed by cob(I)alamin adenosyltransferase: yvqK.
Uroporphyrinogen I => Coproporphyrinogen I. Uroporphyrinogen I <=> Coproporphyrinogen I + 4 CO2 (R04972, EC 4.1.1.37). Catalysed by uroporphyrinogen decarboxylase: hemE_1, hemE_2.
Protoporphyrin => Magnesium protoporphyrin. ATP + Protoporphyrin + Magnesium cation + H2O <=> ADP + Orthophosphate + Magnesium protoporphyrin + 2 H+ (R03877, EC 6.6.1.1). Catalysed by magnesium chelatase subunit H: cobN (L103DPR2_01000); magnesium chelatase subunit D: bchD (L103DPR2_01012); magnesium chelatase subunit I: bchI (L103DPR2_01013).
Magnesium protoporphyrin => Magnesium protoporphyrin monomethyl ester. S-Adenosyl-L-methionine + Magnesium protoporphyrin <=> S-Adenosyl-L-homocysteine + Magnesium protoporphyrin monomethyl ester (R04237, EC 2.1.1.11). Catalysed by magnesium-protoporphyrin O-methyltransferase: bchM (L103DPR2_00998).
Magnesium protoporphyrin monomethyl ester => 13(1)-Hydroxy-magnesium-protoporphyrin IX 13-monomethyl ester. Magnesium protoporphyrin monomethyl ester + NADPH + H+ + Oxygen <=> 13(1)-Hydroxy-magnesium-protoporphyrin IX 13-monomethyl ester + NADP+ + H2O (R06265, EC 1.14.13.81). Catalysed by magnesium-protoporphyrin IX monomethyl ester (oxidative) cyclase: L103DPR2_00993.
13(1)-Hydroxy-magnesium-protoporphyrin IX 13-monomethyl ester => 13(1)-Oxo-magnesium-protoporphyrin IX 13-monomethyl ester. 13(1)-Hydroxy-magnesium-protoporphyrin IX 13-monomethyl ester + NADPH + H+ + Oxygen <=> 13(1)-Oxo-magnesium-protoporphyrin IX 13-monomethyl ester + NADP+ + 2 H2O (R06266, EC 1.14.13.81). Catalysed by magnesium-protoporphyrin IX monomethyl ester (oxidative) cyclase: L103DPR2_00993.
13(1)-Oxo-magnesium-protoporphyrin IX 13-monomethyl ester => Divinylprotochlorophyllide. 13(1)-Oxo-magnesium-protoporphyrin IX 13-monomethyl ester + NADPH + H+ + Oxygen <=> Divinylprotochlorophyllide + NADP+ + 2 H2O (R06267, EC 1.14.13.81). Catalysed by magnesium-protoporphyrin IX monomethyl ester (oxidative) cyclase: L103DPR2_00993.
Chlorophyllide => Chlorophyll a. Chlorophyllide + Phytyl diphosphate <=> Chlorophyll a + Diphosphate (R06284, EC 2.5.1.62). Catalysed by chlorophyll/bacteriochlorophyll a synthase: cyoE (L103DPR2_01006).
Chlorophyllide => 3-Vinylbacteriochlorophyllide a. Chlorophyllide + 2 Reduced ferredoxin + ATP + H2O + 2 H+ <=> 3-Vinylbacteriochlorophyllide a + 2 Oxidized ferredoxin + ADP + Orthophosphate (R09053, EC 1.3.7.15). Catalysed by 3,8-divinyl chlorophyllide a/chlorophyllide a reductase subunit X: nifH1 (L103DPR2_00972); 3,8-divinyl chlorophyllide a/chlorophyllide a reductase subunit Y: bchN_1 (L103DPR2_00973); 3,8-divinyl chlorophyllide a/chlorophyllide a reductase subunit Z: chlB_1 (L103DPR2_00974).
3-Vinylbacteriochlorophyllide a => 3-Hydroxyethylbacteriochlorophyllide a. 3-Vinylbacteriochlorophyllide a + H2O <=> 3-Hydroxyethylbacteriochlorophyllide a (R09054, EC 4.2.1.165). Catalysed by 3-vinyl bacteriochlorophyllide hydratase: L103DPR2_01003.
3-Hydroxyethylbacteriochlorophyllide a => Bacteriochlorophyllide a. 3-Hydroxyethylbacteriochlorophyllide a + NAD+ <=> Bacteriochlorophyllide a + NADH + H+ (R09055, EC 1.1.1.396). Catalysed by bacteriochlorophyllide a dehydrogenase: yjjN (L103DPR2_00971).
Bacteriochlorophyllide b => Geranylgeranyl bacteriochlorophyllide b. Bacteriochlorophyllide b + Geranylgeranyl diphosphate <=> Geranylgeranyl bacteriochlorophyllide b + Diphosphate (R11517, EC 2.5.1.133). Catalysed by chlorophyll/bacteriochlorophyll a synthase: cyoE.
Geranylgeranyl bacteriochlorophyllide b => Bacteriochlorophyll b. Geranylgeranyl bacteriochlorophyllide b + 3 NADPH + 3 H+ <=> Bacteriochlorophyll b + 3 NADP+ (R11518, EC 1.3.1.111). Catalysed by geranylgeranyl diphosphate/geranylgeranyl-bacteriochlorophyllide a reductase: kmo (L103DPR2_01008).
Bacteriochlorophyllide a => Geranylgeranyl bacteriochlorophyllide a. Geranylgeranyl diphosphate + Bacteriochlorophyllide a <=> Geranylgeranyl bacteriochlorophyllide a + Diphosphate (R11514, EC 2.5.1.133). Catalysed by chlorophyll/bacteriochlorophyll a synthase: cyoE.
Geranylgeranyl bacteriochlorophyllide a => Bacteriochlorophyll a. Bacteriochlorophyll a + 3 NADP+ <=> Geranylgeranyl bacteriochlorophyllide a + 3 NADPH + 3 H+ (R11226, EC 1.3.1.111). Catalysed by geranylgeranyl diphosphate/geranylgeranyl-bacteriochlorophyllide a reductase: kmo.
Chlorophyllide => 3-Hydroxyethylchlorophyllide a. Chlorophyllide + H2O <=> 3-Hydroxyethylchlorophyllide a (R09059, EC 4.2.1.165). Catalysed by 3-vinyl bacteriochlorophyllide hydratase: L103DPR2_01003.
3-Hydroxyethylchlorophyllide a => 3-Hydroxyethylbacteriochlorophyllide a. 3-Hydroxyethylchlorophyllide a + 2 Reduced ferredoxin + ATP + H2O + 2 H+ <=> 3-Hydroxyethylbacteriochlorophyllide a + 2 Oxidized ferredoxin + ADP + Orthophosphate (R09060, EC 1.3.7.15). Catalysed by 3,8-divinyl chlorophyllide a/chlorophyllide a reductase subunit X: nifH1; 3,8-divinyl chlorophyllide a/chlorophyllide a reductase subunit Y: bchN_1; 3,8-divinyl chlorophyllide a/chlorophyllide a reductase subunit Z: chlB_1.
Chlorophyllide b => Chlorophyll b. Chlorophyllide b + Phytyl diphosphate <=> Chlorophyll b + Diphosphate (R09067, EC 2.5.1.62). Catalysed by chlorophyll/bacteriochlorophyll a synthase: cyoE.
Protochlorophyllide => Chlorophyllide. Chlorophyllide + Oxidized ferredoxin + 2 ADP + 2 Orthophosphate <=> Protochlorophyllide + Reduced ferredoxin + 2 ATP + 2 H2O (R06282, EC 1.3.7.7). Catalysed by light-independent protochlorophyllide reductase subunit L: chlL (L103DPR2_00999); light-independent protochlorophyllide reductase subunit N: bchN_2 (L103DPR2_01002); light-independent protochlorophyllide reductase subunit B: chlB_2 (L103DPR2_01001).
Divinyl chlorophyllide a => Chlorophyllide. Divinyl chlorophyllide a + NADPH + H+ <=> Chlorophyllide + NADP+ (R06272, EC 1.3.1.75). Catalysed by divinyl chlorophyllide a 8-vinyl-reductase: L103DPR2_01017.
Divinylprotochlorophyllide => Protochlorophyllide. Divinylprotochlorophyllide + NADPH + H+ <=> Protochlorophyllide + NADP+ (R06896, EC 1.3.1.75). Catalysed by divinyl chlorophyllide a 8-vinyl-reductase: L103DPR2_01017.
Heme => Heme O. Heme + H2O + trans,trans-Farnesyl diphosphate <=> Heme O + Diphosphate (R07411, EC 2.5.1.141). Catalysed by heme o synthase: ctaB (L103DPR2_01037).
Heme O => Heme A. Heme O + H2O + 2 Acceptor <=> Heme A + 2 Reduced acceptor (R07412, EC 1.17.99.9). Catalysed by heme a synthase: ctaA (L103DPR2_02537).
Cob(I)alamin => Cobamide coenzyme. ATP + Cob(I)alamin <=> Triphosphate + Cobamide coenzyme (R01492, EC 2.5.1.17). Catalysed by cob(I)alamin adenosyltransferase: yvqK.
Cobinamide => Adenosyl cobinamide. ATP + Cobinamide <=> Triphosphate + Adenosyl cobinamide (R07268, EC 2.5.1.17). Catalysed by cob(I)alamin adenosyltransferase: yvqK.

[Other genes on the map]
[EC:6.6.1.1]

The pathway described above: Porphyrin metabolism - Limnohabitans sp. 103DPR2
KEGG pathway lim00860
Class: Metabolism > Metabolism of cofactors and vitamins

[Modules complete in this genome]
Heme biosynthesis, plants and bacteria, glutamate => heme (M00121)
